Unassigned in Klebsiella pneumoniae UHKPC29
Subsystem of AGORA2 Klebsiella pneumoniae UHKPC29, a genome-scale metabolic model of Klebsiella pneumoniae UHKPC29, version 2.01. It holds 6 reactions and 14 genes.
Reactions are grouped by the subsystem they have in other AGORA2 strains.

- H+ + Oxaloacetate -> CO2 + Pyruvate in the cytoplasm. Oxaloacetate Decarboxylase (EC 1.1.1.38, 1.1.1.40, 4.1.1.-, 4.1.1.3), encoded by HK47_RS17365 or HK47_RS17370 or HK47_RS17375.
- ATP + H+ + Propionate -> Propinol adenylate + Diphosphate in the cytoplasm. Propanoate:CoA ligase (AMP-forming) irreversible, encoded by WP_002885145.1 or HK47_RS09725.
- Propinol adenylate + CoA <-> AMP + H+ + Propanoyl-CoA in the cytoplasm. Propinol Adenylate:Coa Ligase (AMP-Forming) Ec:6.2.1.17 Ec:6.2.1.1, encoded by WP_002885145.1 or HK47_RS09725.
- ATP + D-glycerate -> 3-Phospho-D-glycerate + ADP + H+ in the cytoplasm. ATP:(R)-Glycerate 3-Phosphotransferase Ec:2.7.1.31, encoded by HK47_RS24760 or WP_002904836.1 or WP_002915222.1 or HK47_RS03410 or HK47_RS18425 or HK47_RS23655 or WP_002907739.1 or HK47_RS16790.
- Isocitrate + NADP+ <-> oxalatosuccinate(3-) + H+ + NADPH in the cytoplasm. Isocitrate:NADP+ Oxidoreductase (Decarboxylating) Ec:1.1.1.42, encoded by HK47_RS08830.
- oxalatosuccinate(3-) + H+ -> 2-Oxoglutarate + CO2 in the cytoplasm. Oxalosuccinate:NADP+ Oxidoreductase (Decarboxylating) Ec:1.1.1.42, encoded by HK47_RS08830.